Degradation of aromatic compounds - Rhizobium sp. C104
KEGG pathway rhic01220
Organism: Rhizobium sp. C104 (Prokaryotes > Bacteria > Alphaproteobacteria > Rhizobium)
Projected from a reference pathway through KEGG orthologs, so not all of it need apply to this organism.
Only part of this genome's gene assignments is listed here.
Class: Pathway map

Reactions
2-Oxo-2,3-dihydrofuran-5-acetate => 3-Oxoadipate. 2-Oxo-2,3-dihydrofuran-5-acetate + H2O <=> 3-Oxoadipate (R02991, EC 3.1.1.24). Catalysed by 3-oxoadipate enol-lactonase: pcaD (MF410_24465).
3,4-Dihydroxybenzoate => 3-Carboxy-cis,cis-muconate. 3,4-Dihydroxybenzoate + Oxygen <=> 3-Carboxy-cis,cis-muconate (R01631, EC 1.13.11.3). Catalysed by protocatechuate 3,4-dioxygenase, alpha subunit: pcaG (MF410_24450); protocatechuate 3,4-dioxygenase, beta subunit: pcaH (MF410_24455).
4-Hydroxybenzoate => 3,4-Dihydroxybenzoate. 4-Hydroxybenzoate + Oxygen + NADPH + H+ <=> 3,4-Dihydroxybenzoate + NADP+ + H2O (R01298, EC 1.14.13.2). Catalysed by p-hydroxybenzoate 3-monooxygenase: pobA (MF410_23175).
